One subsystem of 1229492.3 (emmamglass/PATHGENN), a genome-scale metabolic model of Staphylococcus aureus 08BA02176: 4 reactions and 2 genes.
The model file names no subsystems; reactions are grouped by the subsystem or pathway that their identifiers have in BiGG, VMH, KEGG or MetaCyc, so a group may be only a fragment of its pathway.
Gene identifiers with a prefix, such as mmw:Mmwyl1_3894, appear to be sequence matches in KEGG and can belong to other species.

- Trinitrotoluene + 2 NADPH + 2 H+ ⇌ 4-Hydroxylamino-2,6-dinitrotoluene + H2O + 2 NADP in the cytosol. rxn07804 (EC 1.-.-.-), encoded by mmw:Mmwyl1_3894.
- 2 NADH + 2 H+ + Trinitrotoluene ⇌ H2O + 2 NAD + 4-Hydroxylamino-2,6-dinitrotoluene in the cytosol. rxn07807 (EC 1.-.-.-), encoded by mmw:Mmwyl1_3894.
- 2 NADH + 2 H+ + Trinitrotoluene ⇌ 2-Hydroxylamino-4,6-dinitrotoluene + H2O + 2 NAD in the cytosol. rxn07832 (EC 1.-.-.-), encoded by mmw:Mmwyl1_3894.
- 2,4-Diamino-6-nitrotoluene + Acetyl-CoA → 4-Acetamido-2-amino-6-nitrotoluene + CoA in the cytosol. acetyl-CoA:2,4-diamino-6-nitrotoluene N-acetyltransferase (EC 2.3.1.5), encoded by pbj:VN24_21995.

Genes: mmw:Mmwyl1_3894, pbj:VN24_21995

Subsystem: Nitrotoluene degradation